One subsystem of AGORA2 Streptococcus pneumoniae GA47283, a genome-scale metabolic model of Streptococcus pneumoniae GA47283, version 2.01: 18 reactions and 6 genes.

1. Amylomaltase (maltotriose), EC 2.4.1.25
   Maltose + maltotriose => D-glucose + Maltotetraose  (cytosol)
   Genes: SPAR91_RS13595
   MetaNetX MNXR94163

2. beta-glucosidase (methyl-alpha-D-glucoside), EC 3.2.1.21
   H2O + alpha-Methyl-D-glucoside <=> D-glucose + methanol  (cytosol)
   Genes: SPAR91_RS13075 or SPAR91_RS05200
   MetaNetX MNXR94312

3. beta-glucosidase, EC 3.2.1.21
   H2O + beta-Methylglucoside <=> D-glucose + methanol  (cytosol)
   Genes: SPAR91_RS05200 or SPAR91_RS13075
   MetaNetX MNXR94313

4. Amylomaltase (maltotetraose), EC 2.4.1.25
   Maltose + Maltotetraose => D-glucose + maltopentaose  (cytosol)
   Genes: SPAR91_RS13595
   MetaNetX MNXR94164

5. Amylomaltase (maltopentaose), EC 2.4.1.25
   Maltose + maltopentaose => D-glucose + Maltohexaose  (cytosol)
   Genes: SPAR91_RS13595
   MetaNetX MNXR94165

6. Amylomaltase (maltohexaose), EC 2.4.1.25
   Maltose + Maltohexaose => D-glucose + maltoheptaose  (cytosol)
   Genes: SPAR91_RS13595
   MetaNetX MNXR94166

7. Maltodextrin phosphorylase (maltoheptaose), EC 2.4.1.1
   maltoheptaose + phosphate <=> D-Glucose 1-phosphate + Maltohexaose  (cytosol)
   Genes: SPAR91_RS13590
   MetaNetX MNXR39736

8. Maltodextrin phosphorylase (maltopentaose), EC 2.4.1.1
   maltopentaose + phosphate <=> D-Glucose 1-phosphate + Maltotetraose  (cytosol)
   Genes: SPAR91_RS13590
   MetaNetX MNXR83380

9. Maltodextrin phosphorylase (maltohexaose), EC 2.4.1.1
   Maltohexaose + phosphate <=> D-Glucose 1-phosphate + maltopentaose  (cytosol)
   Genes: SPAR91_RS13590
   MetaNetX MNXR39735

10. Alpha-Amylase, Extracellular (Glygn2 -> Glygn4)
   glycogen, structure 2 (glycogenin-1,6-{7[1,4-Glc], 4[1,4-Glc]}) + 8 H2O => 8 D-glucose + glycogen, structure 4 (glycogenin-1,6-{2[1,4-Glc], [1,4-Glc]})  (extracellular space)
   MetaNetX MNXR95833

11. Oligo-1, 6-Glucosidase (Glygn4 -> Glygn5), Extracellular
   glycogen, structure 4 (glycogenin-1,6-{2[1,4-Glc], [1,4-Glc]}) + H2O => D-glucose + glycogen, structure 5 (glycogenin-2[1,4-Glc])  (extracellular space)
   MetaNetX MNXR102083

12. Glucoamylase, Extracellular (Glygn5 -> Malt)
   glycogen, structure 5 (glycogenin-2[1,4-Glc]) + H2O => Tyr-194 of apo-glycogenin protein (primer for glycogen synthesis) + Maltose  (extracellular space)
   MetaNetX MNXR100033

13. 1,4-beta-D-Glucan glucohydrolase, EC 3.2.1.21
   cellobiose + H2O => 2 D-glucose  (cytosol)
   Genes: SPAR91_RS13075 or SPAR91_RS05200
   MetaNetX MNXR6106

14. beta-fructofuranosidase, EC 3.2.1.26
   H2O + Sucrose 6-phosphate => D-Fructose + D-Glucose 6-phosphate  (cytosol)
   MetaNetX MNXR82862

15. glycogen synthase (ADPGlc), EC 2.4.1.21
   ADP alpha-D-glucoside(2-) => ADP + Glycogen + H+  (cytosol)
   Genes: SPAR91_RS09130
   MetaNetX MNXR80378

16. glycogen phosphorylase
   Glycogen + phosphate => D-Glucose 1-phosphate  (cytosol)
   Genes: SPAR91_RS13590
   MetaNetX MNXR93939

17. maltose-6-phosphate hydrolase, EC 3.2.1.122
   H2O + Maltose 6-phosphate => D-Glucose 6-phosphate + D-glucose  (cytosol)
   MetaNetX MNXR93691

18. trehalose-6-phosphate hydrolase, EC 3.2.1.93
   H2O + alpha,alpha-Trehalose 6-phosphate => D-Glucose 6-phosphate + D-glucose  (cytosol)
   Genes: SPAR91_RS12260
   MetaNetX MNXR93690

Genes: SPAR91_RS13595, SPAR91_RS13075, SPAR91_RS05200, SPAR91_RS13590, SPAR91_RS09130, SPAR91_RS12260

Subsystem: Starch and sucrose metabolism